CoA synthesis in Mycobacterium abscessus M94
Subsystem of AGORA2 Mycobacterium abscessus M94, a genome-scale metabolic model of Mycobacterium abscessus M94, version 2.01. It holds 11 reactions and 12 genes.
Reactions are grouped by the subsystem they have in other AGORA2 strains.

1. acyl-carrier protein synthase (ACPS1), EC 2.7.8.7
   apoprotein + CoA -> acyl carrier protein + H+ + adenosine 3,5-bismonophosphate(4-)  (cytoplasm)
   Genes: S7W_RS06365

2. 3-methyl-2-oxobutanoate hydroxymethyltransferase (MOHMT), EC 2.1.2.11
   3-methyl-2-oxobutanoate + H2O + 5,10-Methylenetetrahydrofolate -> 2-Dehydropantoate + 5,6,7,8-Tetrahydrofolate  (cytoplasm)
   Genes: 1158135.4.4435.peg

3. 2-dehydropantoate 2-reductase (DPR), EC 1.1.1.169
   2-Dehydropantoate + H+ + NADPH -> NADP+ + (R)-Pantoate  (cytoplasm)
   Genes: 1158135.4.2501.peg or 1158135.4.3330.peg or 1158135.4.3940.peg

4. pantothenate synthase (PANTS), EC 6.3.2.1
   beta-alanine + ATP + (R)-Pantoate -> AMP + H+ + (R)-Pantothenate + Diphosphate  (cytoplasm)
   Genes: 1158135.4.775.peg

5. Pantothenate Kinase (PNTK), EC 2.7.1.33
   ATP + (R)-Pantothenate -> D-4-Phosphopantothenate + ADP + H+  (cytoplasm)
   Genes: 1158135.4.2595_7.peg or 1158135.4.773_9.peg

6. Phosphopantothenate-Cysteine Ligase (PPNCL3), EC 6.3.2.-, 6.3.2.5
   D-4-Phosphopantothenate + ATP + L-cysteine -> N-((R)-4-Phosphopantothenoyl)-L-cysteine + AMP + H+ + Diphosphate  (cytoplasm)
   Genes: S7W_RS14110

7. Phosphopantothenoylcysteine Decarboxylase (PPCDC), EC 4.1.1.36
   N-((R)-4-Phosphopantothenoyl)-L-cysteine + H+ -> CO2 + Pantetheine 4-phosphate  (cytoplasm)
   Genes: 1158135.4.2128.peg

8. Phosphopantetheine Adenylyltransferase (Ec 2.7.7.3) (PTPAT)
   ATP + H+ + Pantetheine 4-phosphate -> Dephospho-CoA + Diphosphate  (cytoplasm)
   Genes: 1158135.4.1701_15.peg

9. Dephospho Coenzyme A Kinase (DPCOAK), EC 2.7.1.24
   ATP + Dephospho-CoA -> ADP + CoA + H+  (cytoplasm)
   Genes: 1158135.4.2661_12.peg

10. ATP:Pantothenate 4-Phosphotransferase (r0578), EC 2.7.1.33
   ATP + pantetheine <-> ADP + H+ + Pantetheine 4-phosphate  (cytoplasm)
   Genes: 1158135.4.2595_7.peg or 1158135.4.773_9.peg

11. (R)-4-Phosphopantothenate:L-Cysteine Ligase Ec:6.3.2.5 (r0671)
   D-4-Phosphopantothenate + CTP + L-cysteine -> N-((R)-4-Phosphopantothenoyl)-L-cysteine + CMP + H+ + Diphosphate  (cytoplasm)
   Genes: 1158135.4.2128.peg